Heme synthesis in Peptostreptococcus anaerobius DSM 2949
Subsystem of AGORA2 Peptostreptococcus anaerobius DSM 2949, a genome-scale metabolic model of Peptostreptococcus anaerobius DSM 2949, version 2.01. It holds 4 reactions and 4 genes.
Reactions are grouped by the subsystem they have in other AGORA2 strains.

- Coproporphyrinogen III + 2 H+ + O2 => 2 CO2 + 2 H2O + Protoporphyrinogen IX in the cytoplasm. Coproporphyrinogen Oxidase (O2 Required) (EC 1.3.3.3), encoded by g.29656.CDS.1750.
- 2 5-Amino-4-oxopentanoate => 2 H2O + H+ + Porphobilinogen in the cytoplasm. Porphobilinogen Synthase (EC 4.2.1.24), encoded by g.29656.CDS.1485.
- H2O + 4 Porphobilinogen => Hydroxymethylbilane + 4 Ammonium in the cytoplasm. Hydroxymethylbilane Synthase (EC 2.5.1.61, 4.3.1.8), encoded by g.29656.CDS.455.
- Hydroxymethylbilane => H2O + Uroporphyrinogen III in the cytoplasm. Uroporphyrinogen-Iii Synthase (EC 4.2.1.75), encoded by g.29656.CDS.357.

Genes: g.29656.CDS.1750, g.29656.CDS.455, g.29656.CDS.1485, g.29656.CDS.357